MEint10152 (celawson87/reverseEcology): Terpenoid backbone biosynthesis
Organism: an organism or community that the file does not name
6 reactions and 5 genes.
The model file names no subsystems; reactions are grouped by the subsystem or pathway that their identifiers have in BiGG, VMH, KEGG or MetaCyc, so a group may be only a fragment of its pathway.

- 2-phospho-4--cytidine5-diphospho-2-C-methyl-D-erythritol <=> 2-C-methyl-D-erythritol2-4-cyclodiphosphate + CMP in the cytosol. 2-Phospho-4-(cytidine 5'-diphospho)-2-C-methyl-D-erythritol (EC 4.6.1.12), encoded by MEint10152_CDS_3347.
- 2-C-methyl-D-erythritol4-phosphate + NADP <=> H+ + NADPH + 1-deoxy-D-xylulose5-phosphate in the cytosol. 1-Deoxy-D-xylulose-5-phosphate isomeroreductase (EC 1.1.1.267), encoded by MEint10152_CDS_2961.
- DMAPP + Isopentenyldiphosphate => Geranyldiphosphate + PPi in the cytosol. Dimethylallyl-diphosphate:isopentenyl-diphosphate (EC 2.5.1.1), encoded by unknown genes and (MEint10152_CDS_2354 or MEint10152_CDS_4057) and unknown gene.
- Geranyldiphosphate + Isopentenyldiphosphate => Farnesyldiphosphate + PPi in the cytosol. Geranyl-diphosphate:isopentenyl-diphosphate geranyltrans-transferase (EC 2.5.1.10), encoded by unknown genes and (MEint10152_CDS_2354 or MEint10152_CDS_4057) and unknown gene.
- Farnesyldiphosphate + Isopentenyldiphosphate => Geranylgeranyl diphosphate + PPi in the cytosol. trans,trans-Farnesyl-diphosphate:isopentenyl-diphosphate (EC 2.5.1.29), encoded by MEint10152_CDS_2354 or MEint10152_CDS_4057.
- CTP + 2-C-methyl-D-erythritol4-phosphate <=> 4--cytidine5-diphospho-2-C-methyl-D-erythritol + PPi in the cytosol. CTP: 2-C-Methyl-D-erythritol 4-phosphate cytidylyltransferase (EC 2.7.7.60), encoded by MEint10152_CDS_3348.